Lactobacillus parabuchneri strain DSM 15352 (Tjmoutinho/Lactobacillus): Lysine biosynthesis
Organism: Lentilactobacillus parabuchneri
7 reactions and 4 genes.
The model file names no subsystems; reactions are grouped by the subsystem or pathway that their identifiers have in BiGG, VMH, KEGG or MetaCyc, so a group may be only a fragment of its pathway.

- H2O + N-acetyl-LL-2,6-diaminopimelate <-> Acetate + LL-2,6-Diaminopimelate in the cytosol. N6-Acetyl-LL-2,6-diaminoheptanedioate amidohydrolase (EC 3.5.1.47), encoded by 152331_._3_._peg_._1401.
- LL-2,6-Diaminopimelate <-> meso-2,6-Diaminopimelate in the cytosol. LL-2,6-Diaminoheptanedioate 2-epimerase (EC 5.1.1.7), encoded by 152331_._3_._peg_._1406.
- H+ + meso-2,6-Diaminopimelate <-> CO2 + L-Lysine in the cytosol. meso-2,6-diaminoheptanedioate carboxy-lyase (L-lysine-forming) (EC 4.1.1.20), encoded by 152331_._3_._peg_._1403.
- ATP + meso-2,6-Diaminopimelate + UDP-N-acetylmuramoyl-L-alanyl-D-glutamate -> ADP + Phosphate + H+ + UDP-N-acetylmuramoyl-L-alanyl-D-gamma-glutamyl-meso-2-6-diaminopimelate in the cytosol. UDP-N-acetylmuramoyl-L-alanyl-D-glutamate:(L)-meso-2,6-diaminoheptanedioate gamma-ligase (ADP-forming) (EC 6.3.2.13), no gene assigned.
- ATP + Ala-Ala + UDP-N-acetylmuramoyl-L-alanyl-D-gamma-glutamyl-meso-2-6-diaminopimelate -> ADP + Phosphate + H+ + UDP-N-acetylmuramoyl-L-alanyl-D-glutamyl-6-carboxy-L-lysyl-D-alanyl- D-alanine in the cytosol. UDP-N-acetylmuramoyl-L-alanyl-D-glutamyl-meso-2,6-diaminoheptanedioate:D-alanyl-D-alanine ligase(ADP-forming) (EC 6.3.2.10, 6.3.2.15), no gene assigned.
- L-2-Amino-6-oxopimelate -> H2O + H+ + tetrahydrodipicolinate in the cytosol. rxn03012 (EC 3.5.99.-), no gene assigned.
- H2O + Acetyl-CoA + tetrahydrodipicolinate <-> CoA + L-2-Acetamido-6-oxopimelate in the cytosol. Acetyl-CoA:L-2,3,4,5-tetrahydrodipicolinate N2-acetyltransferase (EC 2.3.1.89), encoded by 152331_._3_._peg_._1402.